# One carbon pool by folate - Escherichia coli O6:K15:H31 536 (UPEC)
KEGG pathway ecp00670
Organism: Escherichia coli O6:K15:H31 536 (UPEC) (Prokaryotes > Bacteria > Enterobacteria > Escherichia)
Genes are placed on KEGG's reference pathway by orthology. The organism may not use every step.
Class: Metabolism > Metabolism of cofactors and vitamins

C1-unit interconversion, prokaryotes (module M00140, partly present):
(1) Tetrahydrofolate <=> 5,10-Methylenetetrahydrofolate. 5,10-Methylenetetrahydrofolate + Glycine + H2O <=> Tetrahydrofolate + L-Serine (R00945, EC 2.1.2.1). Catalysed by glycine hydroxymethyltransferase: ECP_2552.
(2) 5,10-Methylenetetrahydrofolate <=> 5,10-Methenyltetrahydrofolate. 5,10-Methylenetetrahydrofolate + NADP+ <=> 5,10-Methenyltetrahydrofolate + NADPH (R01220, EC 1.5.1.5). Catalysed by methylenetetrahydrofolate dehydrogenase (NADP+) / methenyltetrahydrofolate cyclohydrolase: ECP_0590.
(3) 5,10-Methenyltetrahydrofolate <=> 10-Formyltetrahydrofolate. 5,10-Methenyltetrahydrofolate + H2O <=> 10-Formyltetrahydrofolate + H+ (R01655, EC 3.5.4.9). Catalysed by methylenetetrahydrofolate dehydrogenase (NADP+) / methenyltetrahydrofolate cyclohydrolase: ECP_0590.
(4) 10-Formyltetrahydrofolate <=> Tetrahydrofolate. Reaction R00943. No gene is listed for this step.

Further reactions:
  5-Methyltetrahydrofolate <=> Tetrahydrofolate. 5-Methyltetrahydrofolate + L-Homocysteine <=> Tetrahydrofolate + L-Methionine (R00946, EC 2.1.1.13). Catalysed by 5-methyltetrahydrofolate--homocysteine methyltransferase: ECP_4228.
  Tetrahydrofolate <=> 5,10-Methylenetetrahydrofolate. [Protein]-S8-aminomethyldihydrolipoyllysine + Tetrahydrofolate <=> Dihydrolipoylprotein + 5,10-Methylenetetrahydrofolate + Ammonia (R04125, EC 2.1.2.10). Catalysed by glycine cleavage system T protein (aminomethyltransferase): ECP_2898.
  5,10-Methylenetetrahydrofolate <=> Dihydrofolate. dUMP + 5,10-Methylenetetrahydrofolate <=> Dihydrofolate + dTMP (R02101, EC 2.1.1.45). Catalysed by thymidylate synthase: ECP_2840.
  Dihydrofolate <=> Tetrahydrofolate. Tetrahydrofolate + NAD+ <=> Dihydrofolate + NADH + H+ (R00936, EC 1.5.1.3). Catalysed by dihydrofolate reductase: ECP_0048; dihydromonapterin reductase / dihydrofolate reductase: ECP_1550.
  Dihydrofolate <=> Tetrahydrofolate. Tetrahydrofolate + NADP+ <=> Dihydrofolate + NADPH + H+ (R00939, EC 1.5.1.3). Catalysed by dihydrofolate reductase: ECP_0048; dihydromonapterin reductase / dihydrofolate reductase: ECP_1550.
  5,10-Methylenetetrahydrofolate => 5-Methyltetrahydrofolate. 5-Methyltetrahydrofolate + NAD+ <=> 5,10-Methylenetetrahydrofolate + NADH + H+ (R07168, EC 1.5.1.54). Catalysed by methylenetetrahydrofolate reductase (NADH): ECP_4155.
  5,10-Methenyltetrahydrofolate => Folinic acid. Folinic acid <=> 5,10-Methenyltetrahydrofolate + H2O (R02300, EC 2.1.2.10). Catalysed by glycine cleavage system T protein (aminomethyltransferase): ECP_2898.
  Folinic acid => 5,10-Methenyltetrahydrofolate. ATP + Folinic acid + H+ <=> ADP + Orthophosphate + 5,10-Methenyltetrahydrofolate (R02301, EC 6.3.3.2). Catalysed by 5-formyltetrahydrofolate cyclo-ligase: ECP_2904.
  5,10-Methenyltetrahydrofolate => Tetrahydrofolate. 5'-Phosphoribosylglycinamide + 5,10-Methenyltetrahydrofolate + H2O <=> 5'-Phosphoribosyl-N-formylglycinamide + Tetrahydrofolate (R04326, EC 2.1.2.2). Catalysed by phosphoribosylglycinamide formyltransferase 1: ECP_2502.
  10-Formyltetrahydrofolate => Tetrahydrofolate. 10-Formyltetrahydrofolate + H2O <=> Formate + Tetrahydrofolate (R00944, EC 3.5.1.10). Catalysed by formyltetrahydrofolate deformylase: ECP_1279.
  10-Formyltetrahydrofolate => Tetrahydrofolate. L-Methionyl-tRNA + 10-Formyltetrahydrofolate <=> Tetrahydrofolate + N-Formylmethionyl-tRNA (R03940, EC 2.1.2.9). Catalysed by methionyl-tRNA formyltransferase: ECP_3375.
  10-Formyltetrahydrofolate <=> Tetrahydrofolate. 10-Formyltetrahydrofolate + 5'-Phosphoribosylglycinamide <=> Tetrahydrofolate + 5'-Phosphoribosyl-N-formylglycinamide (R04325, EC 2.1.2.2). Catalysed by phosphoribosylglycinamide formyltransferase 1: ECP_2502.
  10-Formyltetrahydrofolate <=> Tetrahydrofolate. 10-Formyltetrahydrofolate + 1-(5'-Phosphoribosyl)-5-amino-4-imidazolecarboxamide <=> Tetrahydrofolate + 1-(5'-Phosphoribosyl)-5-formamido-4-imidazolecarboxamide (R04560, EC 2.1.2.3). Catalysed by phosphoribosylaminoimidazolecarboxamide formyltransferase / IMP cyclohydrolase: ECP_4219.
  Folate => Tetrahydrofolate. Tetrahydrofolate + 2 NAD+ <=> Folate + 2 NADH + 2 H+ (R00937, EC 1.5.1.3). Catalysed by dihydrofolate reductase: ECP_0048.
  Folate => Tetrahydrofolate. Tetrahydrofolate + 2 NADP+ <=> Folate + 2 NADPH + 2 H+ (R00940, EC 1.5.1.3). Catalysed by dihydrofolate reductase: ECP_0048.
  Folate <=> Dihydrofolate. Dihydrofolate + NAD+ <=> Folate + NADH + H+ (R02235, EC 1.5.1.3). Catalysed by dihydrofolate reductase: ECP_0048.
  Folate <=> Dihydrofolate. Dihydrofolate + NADP+ <=> Folate + NADPH + H+ (R02236, EC 1.5.1.3). Catalysed by dihydrofolate reductase: ECP_0048.

Compounds on the reference map, across all species:
Tetrahydrofolate; 5,10-Methylenetetrahydrofolate; 10-Formyltetrahydrofolate; Dihydrofolate; 5-Methyltetrahydrofolate; 5,10-Methenyltetrahydrofolate; Folate; 5-Formiminotetrahydrofolate; Folinic acid

Modules complete in this genome:
  Tetrahydrofolate biosynthesis, GTP => THF (M00126)
  Betaine biosynthesis, choline => betaine (M00555)
  Glycine cleavage system (M00621)

Related pathways:
  Folate biosynthesis
